Cardiolipin Biosynthesis CL(i-14:0/18:0/18:2(9Z,11Z)/i-22:0) (SMP0240215, PW241965)

Organism: Homo sapiens
Category: Metabolite Pathway / Metabolic

Description:
Cardiolipin (CL) is an important component of the inner mitochondrial membrane where it constitutes about 20% of the total lipid composition. It is essential for the optimal function of numerous enzymes that are involved in mitochondrial energy metabolism (Wikipedia). Cardiolipin biosynthesis occurs mainly in the mitochondria, but there also exists an alternative synthesis route for CDP-diacylglycerol that takes place in the endoplasmic reticulum. This second route may supplement this pathway. All membrane-localized enzymes are coloured dark green in the image. First, dihydroxyacetone phosphate (or glycerone phosphate) from glycolysis is used by the cytosolic enzyme glycerol-3-phosphate dehydrogenase [NAD(+)] to synthesize sn-glycerol 3-phosphate. Second, the mitochondrial outer membrane enzyme glycerol-3-phosphate acyltransferase esterifies an acyl-group to the sn-1 position of sn-glycerol 3-phosphate to form 1-acyl-sn-glycerol 3-phosphate (lysophosphatidic acid or LPA). Third, the enzyme 1-acyl-sn-glycerol-3-phosphate acyltransferase converts LPA into phosphatidic acid (PA or 1,2-diacyl-sn-glycerol 3-phosphate) by esterifying an acyl-group to the sn-2 position of the glycerol backbone. PA is then transferred to the inner mitochondrial membrane to continue cardiolipin synthesis. Fourth, magnesium-dependent phosphatidate cytidylyltransferase catalyzes the conversion of PA into CDP-diacylglycerol. Fifth, CDP-diacylglycerol--glycerol-3-phosphate 3-phosphatidyltransferase synthesizes phosphatidylglycerophosphate (PGP). Sixth, phosphatidylglycerophosphatase and protein-tyrosine phosphatase dephosphorylates PGP to form phosphatidylglycerol (PG). Last, cardiolipin synthase catalyzes the synthesis of cardiolipin by transferring a phosphatidyl group from a second CDP-diacylglycerol to PG. It requires a divalent metal cation cofactor.

Reactions among these elements:
1. Dihydroxyacetone phosphate + NADH => Glycerol 3-phosphate + NAD; enzyme: Glycerol-3-phosphate dehydrogenase [NAD(+)], cytoplasmic (GPD1)
2. Isotetradecanoyl-CoA + Glycerol 3-phosphate => Coenzyme A + LysoPA(i-14:0/0:0); enzyme: Glycerol-3-phosphate acyltransferase (GPAM)

Proteins:
Glycerol-3-phosphate dehydrogenase [NAD(+)], cytoplasmic (GPD1, P21695); 1-Acyl-sn-glycerol-3-phosphate acyltransferase epsilon (AGPAT5, Q9NUQ2); Phosphatidate cytidylyltransferase 2 (CDS2, O95674); CDP-diacylglycerol--glycerol-3-phosphate 3-phosphatidyltransferase, mitochondrial (PGS1, Q32NB8); Phosphatidylglycerophosphatase and protein-tyrosine phosphatase 1 (PTPMT1, Q8WUK0); Cardiolipin synthase (CRLS1, Q9UJA2); Glycerol-3-phosphate acyltransferase

Genes in the diagram:
GPAM

Metabolites:
CDP-DG(18:2(9Z,11Z)/i-22:0); Coenzyme A; Cytidine monophosphate; Cytidine triphosphate; Dihydroxyacetone phosphate; Glycerol 3-phosphate; Hydrogen Ion; Isotetradecanoyl-CoA; LysoPA(i-14:0/0:0); NAD; NADH; PG(16:0/16:0); Phosphate; Pyrophosphate; Stearoyl-CoA; Water

References:
PMID 16678169, PMID 21173190, PMID 22409430, PMID 16460752, PMID 24549054, PMID 7772607, PMID 14702039, PMID 17974005